Path2Models BMID000000140847: Taurine and hypotaurine metabolism
Organism: Chlamydophila felis (strain Fe/C-56)
1 reaction and 1 gene.
The model assigns no subsystems; reactions are grouped by the KEGG pathway of their KEGG reaction, so a group may be only a fragment of its pathway. Arrows are two-way because the pipeline did not curate directions.

1. L-glutamate:NAD+ oxidoreductase (deaminating), EC 1.4.1.2, 1.4.1.3, 1.4.1.4
   H2O + NAD(+) + L-glutamate ⇌ H(+) + NADH(2-) + NH4(+) + 2-oxoglutarate  (intracellular)
   Genes: CF1001